1321939.6 (emmamglass/PATHGENN): genome-scale metabolic model of Helicobacter pylori UM037
File 1321939.6.sbml in the GitHub repository emmamglass/PATHGENN.

The model has 776 reactions, 871 metabolites and 464 genes. Metabolites by compartment: cytosol 818, extracellular 53.
The model file names no subsystems; reactions are grouped by the subsystem or pathway that their identifiers have in BiGG, VMH, KEGG or MetaCyc, so a group may be only a fragment of its pathway.

Subsystems (reactions, genes):
- Reactions with no subsystem: 79, 57
- Purine metabolism: 54, 41
- Exchange and demand reactions: 54, 0
- Transport: 45, 0
- Pyrimidine metabolism: 42, 34
- Fatty acid biosynthesis: 39, 11
- Lipopolysaccharide biosynthesis: 19, 19
- Arginine and proline metabolism: 18, 15
- Phenylalanine, tyrosine and tryptophan biosynthesis: 18, 20
- Ubiquinone and other terpenoid-quinone biosynthesis: 18, 15
- Cysteine and methionine metabolism: 18, 25
- Glycine, serine and threonine metabolism: 17, 17
- Amino sugar and nucleotide sugar metabolism: 16, 12
- Glycolysis / Gluconeogenesis: 16, 21
- Folate biosynthesis: 16, 16
- Glycerophospholipid metabolism: 15, 10
- Pentose phosphate pathway: 14, 14
- Alanine, aspartate and glutamate metabolism: 14, 14
- Porphyrin and chlorophyll metabolism: 13, 14
- Pantothenate and CoA biosynthesis: 10, 7
- Thiamine metabolism: 10, 10
- Nicotinate and nicotinamide metabolism: 10, 11
- Lysine biosynthesis: 10, 11
- Terpenoid backbone biosynthesis: 10, 9
- Glutathione metabolism: 9, 7
- Riboflavin metabolism: 8, 6
- Valine, leucine and isoleucine degradation: 8, 3
- Citrate cycle (TCA cycle): 7, 10
- Fructose and mannose metabolism: 7, 7
- Valine, leucine and isoleucine biosynthesis: 7, 1
- Biotin metabolism: 6, 5
- Peptidoglycan biosynthesis: 6, 7
- Selenocompound metabolism: 6, 13
- Propanoate metabolism: 6, 11
- Glyoxylate and dicarboxylate metabolism: 6, 12
- Pyruvate metabolism: 6, 8
- Phenylalanine metabolism: 6, 6
- Vitamin B6 metabolism: 5, 5
- Methane metabolism: 5, 5
- Drug metabolism - other enzymes: 4, 4
- Aminobenzoate degradation: 4, 6
- One carbon pool by folate: 4, 4
- Nitrogen metabolism: 4, 7
- Glycerolipid metabolism: 3, 4
- Sulfur metabolism: 3, 2
- Ether lipid metabolism: 3, 2
- Drug metabolism - cytochrome P450: 3, 1
- Monoterpenoid biosynthesis: 3, 1
- Taurine and hypotaurine metabolism: 3, 5
- Nitrotoluene degradation: 3, 2
- D-Glutamine and D-glutamate metabolism: 3, 3
- Fatty Acid Degradation: 2, 2
- beta-Alanine metabolism: 2, 3
- Aminoacyl-tRNA biosynthesis: 2, 3
- Cyanoamino acid metabolism: 2, 3
- Carbon fixation in photosynthetic organisms: 2, 2
- molybdenum cofactor biosynthesis: 2, 4
- Chloroalkane and chloroalkene degradation: 2, 3
- Streptomycin biosynthesis: 2, 2
- Tryptophan metabolism: 2, 4
- Naphthalene degradation: 2, 1
- Starch and sucrose metabolism: 2, 2
- D-Alanine metabolism: 2, 2
- Phenylpropanoid biosynthesis: 2, 2
- archaetidylserine and archaetidylethanolamine biosynthesis: 2, 0
- benzoyl-CoA degradation I (aerobic): 1, 1
- Fatty acid elongation: 1, 1
- Synthesis and degradation of ketone bodies: 1, 3
- S-methyl-5'-thioadenosine degradation III: 1, 1
- Sphingolipid metabolism: 1, 1
- Steroid hormone biosynthesis: 1, 1
- superpathway of seleno-compound metabolism: 1, 1
- Glycosphingolipid biosynthesis - ganglio series: 1, 1
- Styrene degradation: 1, 2
- Metabolism of xenobiotics by cytochrome P450: 1, 1
- Tyrosine metabolism: 1, 1
- Retinol metabolism: 1, 1
- Limonene and pinene degradation: 1, 1
- Biosynthesis of unsaturated fatty acids: 1, 2
- cyanate degradation: 1, 4
- Benzoate degradation: 1, 1
- Xylene degradation: 1, 1
- enterobacterial common antigen biosynthesis: 1, 1
- Biosynthesis of ansamycins: 1, 1
- Kdo transfer to lipid IVA III (Chlamydia): 1, 4
- base-degraded thiamine salvage: 1, 1
- Galactose metabolism: 1, 1
- superpathway of (Kdo)2-lipid A biosynthesis: 1, 1
- beta-alanine biosynthesis II: 1, 2
- Pentose and glucuronate interconversions: 1, 1
- Inositol phosphate metabolism: 1, 1
- oxalate degradation I: 1, 0
- nitrogen fixation II (flavodoxin): 1, 0
- nitrite-dependent anaerobic methane oxidation: 1, 0
- iron reduction and absorption: 1, 0
- L-lysine biosynthesis I: 1, 0
- nitrate reduction I (denitrification): 1, 0
- L-methionine biosynthesis IV (archaea): 1, 0
- nitrogen fixation I (ferredoxin): 1, 0
- 1,3-propanediol biosynthesis (engineered): 1, 0

Biomass reaction Biomass Reaction: 0.4 Protein biosynthesis + 0.15 RNA transcription + 0.05 DNA replication + 0.05 Lipid + 0.2 Cofactor Pool + 20 H2O + 20 ATP => Biomass + 20 ADP + 20 Phosphate